A KEGG organism pathway
Organism: Microbacterium sp. SGAir0570 (Prokaryotes > Bacteria > Actinomycetota > Microbacterium)
Genes are placed on KEGG's reference pathway by orthology. The organism may not use every step.

Reaction sequence 1
1) D-Glucose 1-phosphate => dTDP-glucose. dTTP + D-Glucose 1-phosphate <=> Diphosphate + dTDP-glucose (R02328, EC 2.7.7.24). Catalysed by glucose-1-phosphate thymidylyltransferase: rfbA (C1N74_12155).
2) dTDP-glucose => dTDP-4-oxo-6-deoxy-D-glucose. dTDP-glucose <=> dTDP-4-oxo-6-deoxy-D-glucose + H2O (R06513, EC 4.2.1.46). Catalysed by dTDP-glucose 4,6-dehydratase: rfbB (C1N74_12175).
3) dTDP-4-oxo-6-deoxy-D-glucose <=> dTDP-4-dehydro-beta-L-rhamnose (R06514, EC 5.1.3.13). Catalysed by dTDP-4-dehydrorhamnose 3,5-epimerase/reductase: C1N74_12180.
4) dTDP-4-dehydro-beta-L-rhamnose => dTDP-L-rhamnose. dTDP-L-rhamnose + NADP+ <=> dTDP-4-dehydro-beta-L-rhamnose + NADPH + H+ (R02777, EC 1.1.1.133). Catalysed by dTDP-4-dehydrorhamnose 3,5-epimerase/reductase: C1N74_12180.

Further reactions
* D-Glucose 1-phosphate <=> D-Glucose 6-phosphate (R08639, EC 5.4.2.2). Catalysed by phosphoglucomutase: C1N74_03055.
* 1D-myo-Inositol 3-phosphate => myo-Inositol. 1D-myo-Inositol 3-phosphate + H2O <=> myo-Inositol + Orthophosphate (R01187, EC 3.1.3.25). Catalysed by myo-inositol-1(or 4)-monophosphatase: C1N74_00530, C1N74_04125.
* D-Glucose => D-Glucose 6-phosphate. ATP + D-Glucose <=> ADP + D-Glucose 6-phosphate (R00299, EC 2.7.1.2). Catalysed by glucokinase: C1N74_05740, C1N74_12620.

Name of this pathway: Streptomycin biosynthesis - Microbacterium sp. SGAir0570
KEGG pathway mics00521
Class: Metabolism > Biosynthesis of other secondary metabolites

Modules complete in this genome
* dTDP-L-Rha biosynthesis, Glc-1P => dTDP-L-Rha (M00793)
